Cardiolipin Biosynthesis CL(i-15:0/i-20:0/25:0/a-25:0) (PW502525)

Organism: Homo sapiens
Category: Metabolic

Summary
Cardiolipin (CL) is an important component of the inner mitochondrial membrane where it constitutes about 20% of the total lipid composition. It is essential for the optimal function of numerous enzymes that are involved in mitochondrial energy metabolism (Wikipedia). Cardiolipin biosynthesis occurs mainly in the mitochondria, but there also exists an alternative synthesis route for CDP-diacylglycerol that takes place in the endoplasmic reticulum. This second route may supplement this pathway. All membrane-localized enzymes are coloured dark green in the image. First, dihydroxyacetone phosphate (or glycerone phosphate) from glycolysis is used by the cytosolic enzyme glycerol-3-phosphate dehydrogenase [NAD(+)] to synthesize sn-glycerol 3-phosphate. Second, the mitochondrial outer membrane enzyme glycerol-3-phosphate acyltransferase esterifies an acyl-group to the sn-1 position of sn-glycerol 3-phosphate to form 1-acyl-sn-glycerol 3-phosphate (lysophosphatidic acid or LPA). Third, the enzyme 1-acyl-sn-glycerol-3-phosphate acyltransferase converts LPA into phosphatidic acid (PA or 1,2-diacyl-sn-glycerol 3-phosphate) by esterifying an acyl-group to the sn-2 position of the glycerol backbone. PA is then transferred to the inner mitochondrial membrane to continue cardiolipin synthesis. Fourth, magnesium-dependent phosphatidate cytidylyltransferase catalyzes the conversion of PA into CDP-diacylglycerol. Fifth, CDP-diacylglycerol--glycerol-3-phosphate 3-phosphatidyltransferase synthesizes phosphatidylglycerophosphate (PGP). Sixth, phosphatidylglycerophosphatase and protein-tyrosine phosphatase dephosphorylates PGP to form phosphatidylglycerol (PG). Last, cardiolipin synthase catalyzes the synthesis of cardiolipin by transferring a phosphatidyl group from a second CDP-diacylglycerol to PG. It requires a divalent metal cation cofactor.

Reactions among these elements
1. Dihydroxyacetone phosphate + NADH => Glycerol 3-phosphate + NAD; catalysed by Glycerol-3-phosphate dehydrogenase [NAD(+)], cytoplasmic (GPD1)
2. Isopentadecanoyl-CoA + Glycerol 3-phosphate => Coenzyme A + LysoPA(i-15:0/0:0); catalysed by Glycerol-3-phosphate acyltransferase

Proteins
Glycerol-3-phosphate dehydrogenase [NAD(+)], cytoplasmic (GPD1, P21695); 1-Acyl-sn-glycerol-3-phosphate acyltransferase epsilon (AGPAT5, Q9NUQ2); Phosphatidate cytidylyltransferase 2 (CDS2, O95674); CDP-diacylglycerol--glycerol-3-phosphate 3-phosphatidyltransferase, mitochondrial (PGS1, Q32NB8); Phosphatidylglycerophosphatase and protein-tyrosine phosphatase 1 (PTPMT1, Q8WUK0); Cardiolipin synthase (CRLS1, Q9UJA2); Glycerol-3-phosphate acyltransferase

Genes in the diagram
GPAM

Metabolites
CDP-DG(i-15:0/i-20:0); Coenzyme A; Cytidine monophosphate; Cytidine triphosphate; Dihydroxyacetone phosphate; Glycerol 3-phosphate; Hydrogen Ion; Isoeicosanoyl-CoA; Isopentadecanoyl-CoA; LysoPA(i-15:0/0:0); NAD; NADH; PG(16:0/16:0); Phosphate; Pyrophosphate; Water

References
PMID 16678169, PMID 21173190, PMID 22409430, PMID 16460752